Peptidoglycan biosynthesis in Eubacterium plexicaudatum
Subsystem of 97253.0 (lanl/friendlyNets), a genome-scale metabolic model of Eubacterium plexicaudatum. It holds 7 reactions and 7 genes.
The model file names no subsystems; reactions are grouped by the subsystem or pathway that their identifiers have in BiGG, VMH, KEGG or MetaCyc, so a group may be only a fragment of its pathway.

reaction | equation | compartment | EC | gene rule | PMID
UDP-N-acetylmuramoyl-L-alanyl-D-glutamyl-L-lysine:alanyl-D-alanine | Ala-Ala + UDP-N-acetylmuramoyl-L-alanyl-gamma-D-glutamyl-L-lysine + ATP => ADP + Phosphate + H+ + UDPMurAc(oyl-L-Ala-D-gamma-Glu-L-Lys-D-Ala-D-Ala) | cytosol | 6.3.2.10 | KAI4451822.1 | -
UDPMurAc(oyl-L-Ala-D-gamma-Glu-L-Lys-D-Ala-D-Ala):undecaprenyl-phosphate phospho-N-acetylmuramoyl-pentapeptide-transferase | Undecaprenylphosphate + UDPMurAc(oyl-L-Ala-D-gamma-Glu-L-Lys-D-Ala-D-Ala) <=> MurAc(oyl-L-Ala-D-gamma-Glu-L-Lys-D-Ala-D-Ala)-diphospho- undecaprenol + UMP | cytosol | 2.7.8.13 | KAI4447026.1 or KAI4447025.1 | -
UDP-N-acetylmuramoyl-L-alanyl-gamma-D-glutamyl-meso-2,6-diaminopimeloyl-D-alanyl-D-alanine:undecaprenyl-phosphate phospho-N-acetylmuramoyl-pentapeptide-transferase | UDP-N-acetylmuramoyl-L-alanyl-D-glutamyl-6-carboxy-L-lysyl-D-alanyl- D-alanine + Undecaprenylphosphate <=> UMP + Undecaprenyl-diphospho-N-acetylmuramoyl-L-alanyl-D-glutamyl-meso-2-6-diaminopimeloyl-D-alanyl-D-alanine | cytosol | 2.7.8.13 | KAI4447026.1 or KAI4447025.1 | -
UDP-N-acetyl-D-glucosamine:undecaprenyl-diphospho-N-acetylmuramoyl-L-alanyl-gamma-D-glutamyl-meso-2,6-diaminopimeloyl-D-alanyl-D-alanine 4-beta-N-acetylglucosaminlytransferase | UDP-N-acetylglucosamine + Undecaprenyl-diphospho-N-acetylmuramoyl-L-alanyl-D-glutamyl-meso-2-6-diaminopimeloyl-D-alanyl-D-alanine <=> UDP + Undecaprenyl-diphospho-N-acetylmuramoyl--N-acetylglucosamine-L-ala-D-glu-meso-2-6-diaminopimeloyl-D-ala-D-ala | cytosol | 2.4.1.227 | KAI4451162.1 | -
UDP-N-acetyl-D-glucosamine:N-acetyl-alpha-D-muramyl(oyl-L-Ala-gamma-D-Glu-L-Lys-D-Ala-D-Ala)-diphosphoundecaprenol 4-beta-N-acetylglucosaminlytransferase | UDP-N-acetylglucosamine + MurAc(oyl-L-Ala-D-gamma-Glu-L-Lys-D-Ala-D-Ala)-diphospho- undecaprenol <=> UDP + Undecaprenyl-diphospho-N-acetylmuramoyl-(N-acetylglucosamine)-L-alanyl-gamma-D-glutamyl-L-lysyl-D-alanyl-D-alanine | cytosol | 2.4.1.227 | KAI4451162.1 | -
Undecaprenyl-diphospho-N-acetylmuramoyl-(N-acetylglucosamine)-L-alanyl-gamma-D-glutamyl-L-lysyl-D-alanyl-D-alanine:ammonia ligase (ADP-forming) | Undecaprenyl-diphospho-N-acetylmuramoyl-(N-acetylglucosamine)-L-alanyl-gamma-D-glutamyl-L-lysyl-D-alanyl-D-alanine + ATP + NH3 => Undecaprenyl-diphospho-N-acetylmuramoyl-(N-acetylglucosamine)-L-alanyl-D-isoglutaminyl-L-lysyl-D-alanyl-D-alanine + ADP + Phosphate + H+ | cytosol | 6.3.5.- | KAI4452165.1 or KAI4445674.1 | -
Undecaprenyl-diphosphate phosphohydrolase | H2O + Bactoprenyl diphosphate => Phosphate + 2 H+ + Undecaprenylphosphate | cytosol | 3.6.1.27 | KAI4447470.1 | -

Genes: KAI4451162.1, KAI4447026.1, KAI4447025.1, KAI4452165.1, KAI4445674.1, KAI4451822.1, KAI4447470.1